LOS core oligosaccharide biosynthesis in [Mannheimia] succiniciproducens MBEL55E
Subsystem of Mannheimia succiniciproducens MBEL55E SEED model (ModelSEED/ProjectNotebooks), a genome-scale metabolic model of [Mannheimia] succiniciproducens MBEL55E. It holds 6 reactions and 6 genes.

- UDP-galactose <=> UDP-D-galacto-1,4-furanose in the cytosol. UDP-D-galactopyranose furanomutase (EC 5.4.99.9), encoded by peg.622.
- Sedoheptulose7-phosphate <=> D-Glycero-D-manno-heptose7-phosphate in the cytosol. sedoheptulose 7-phosphate isomerase (EC 5.-.-.-), encoded by peg.1210 or peg.209.
- ATP + D-Glycero-D-manno-heptose7-phosphate <=> ADP + D-Glycero-D-manno-heptose1-7-bisphosphate in the cytosol. D-glycero-D-manno-heptose 7-phosphate kinase (EC 2.7.-.-), encoded by peg.1182.
- H2O + D-Glycero-D-manno-heptose1-7-bisphosphate => Phosphate + H+ + D-Glycero-D-manno-heptose1-phosphate in the cytosol. D-glycero-D-manno-heptose 1,7-bisphosphate phosphatase (EC 3.1.-.-), encoded by peg.414.
- ATP + D-Glycero-D-manno-heptose1-phosphate <=> PPi + ADP-D-glycero-D-manno-heptose in the cytosol. D-glycero-D-manno-hepose 1-phosphate adenyltransferase (EC 2.7.-.-), encoded by peg.1182.
- ADP-D-glycero-D-manno-heptose <=> ADP-L-glycero-D-manno-heptose in the cytosol. ADP-D-glycero-D-manno-heptose 6-epimerase (EC 5.1.3.20), encoded by peg.142.

Genes: peg.414, peg.622, peg.1182, peg.142, peg.1210, peg.209